One subsystem of 16bestgem Phytophthora infestans, a genome-scale metabolic model of Phytophthora infestans: 5 reactions and 15 genes.

1. RXN-19022
   γ-L-glutamyl 5-phosphate → 5-oxo-L-proline + phosphate + H+  (cytosol)

2. 5-Oxoproline amidohydrolase (ATP-hydrolysing)
   ATP + 5-oxo-L-proline + 2 H2O → H+ + L-glutamate + phosphate + ADP  (cytosol)
   Genes: (PITG_04747T0 and PITG_12077T0 and PITG_04729T0 and PITG_04774T0) or (PITG_00943T0) or (PITG_02344T0) or (PITG_00997T0)

3. glutaminyl-peptide cyclotransferase
   a [protein] with an N-terminal L-glutamine → a [protein] with an N-terminal 5-oxo-L-proline + ammonium  (cytosol)
   Genes: (PITG_03382T0 and PITG_14574T0) or (PITG_03340T0)

4. 5-oxoprolyl-peptidase
   a [protein] with an N-terminal 5-oxo-L-proline + H2O → 5-oxo-L-proline + a peptide  (cytosol)
   Genes: (PITG_11274T0 and PITG_08744T0) or (PITG_18099T0) or (PITG_08744T0) or (PITG_01988T0 and PITG_02000T0) or (PITG_01988T0 and PITG_11274T0 and PITG_02000T0 and PITG_08744T0)

5. RXN-19146
   a [protein] with an N-terminal L-glutamate → a [protein] with an N-terminal 5-oxo-L-proline + H2O  (cytosol)

Genes: PITG_04747T0, PITG_12077T0, PITG_04729T0, PITG_04774T0, PITG_00943T0, PITG_02344T0, PITG_00997T0, PITG_11274T0, PITG_08744T0, PITG_18099T0, PITG_01988T0, PITG_02000T0, PITG_03382T0, PITG_14574T0, PITG_03340T0

Subsystem: 5-oxo-L-proline metabolism